Terpenoid backbone biosynthesis in Staphylococcus lugdunensis N920143
Subsystem of AGORA2 Staphylococcus lugdunensis N920143, a genome-scale metabolic model of Staphylococcus lugdunensis N920143, version 2.01. It holds 8 reactions and 9 genes.

1. 4-(cytidine 5-diphospho)-2-C-methyl-D-erythritol kinase, EC 2.7.1.148
   4-(cytidine 5-diphospho)-2-C-methyl-D-erythritol + ATP → 2-phospho-4-(cytidine 5-diphospho)-2-C-methyl-D-erythritol + ADP + proton  (cytosol)
   Genes: SLUG_RS11680
   MetaNetX MNXR1102

2. geranylgeranyltranstransferase, EC 2.5.1.81
   2-trans,6-trans,10-trans-geranylgeranyl diphosphate(3-) + Isopentenyl diphosphate → all-trans-Pentaprenyl diphosphate + Diphosphate  (cytosol)
   Genes: SLUG_RS07235 or SLUG_RS07225
   MetaNetX MNXR71442

3. trans-pentaprenyltranstransferase, EC 2.5.1.90
   Isopentenyl diphosphate + all-trans-Pentaprenyl diphosphate → all-trans-Hexaprenyl diphosphate + Diphosphate  (cytosol)
   Genes: SLUG_RS07235 or SLUG_RS07225
   MetaNetX MNXR74519

4. trans-hexaprenyltranstransferase, EC 2.5.1.30
   all-trans-Hexaprenyl diphosphate + Isopentenyl diphosphate → all-trans-Heptaprenyl diphosphate + Diphosphate  (cytosol)
   Genes: SLUG_RS07225 and SLUG_RS07235
   MetaNetX MNXR69238

5. all-trans-Heptaprenyltransferase, EC 2.5.1.90
   all-trans-Heptaprenyl diphosphate + Isopentenyl diphosphate → all-trans-Octaprenyl diphosphate + Diphosphate  (cytosol)
   MetaNetX MNXR74518

6. dimethylallyl-diphosphate:leachianone-G 2-dimethylallyltransferase
   Dimethylallyl diphosphate + Leachianone G ⇌ Diphosphate + Sophoraflavanone G  (cytosol)
   Genes: SLUG_RS07990 or WP_037553712.1

7. dimethylallyl-diphosphate:naringenin 8-dimethylallyltransferase
   Dimethylallyl diphosphate + Naringenin ⇌ Flavaprenin + Diphosphate  (cytosol)
   Genes: AL499_RS03480 [WP_002478398.1] or SLUG_RS09165

8. S-prenyl-L-cysteine:oxygen oxidoreductase
   Water + O2 + Prenyl-L-cysteine → L-cysteine + Hydrogen peroxide + Prenal  (cytosol)
   Genes: WP_002478233.1 or msrA [WP_002459162.1]